One subsystem of halo_metacycmodel_100 (Halo-GEM), a genome-scale metabolic model of an organism that the file does not name: 3 reactions and 7 genes.

1. cytochrome c oxidase, EC 1.9.3.1
   4 A-REDUCED-TORY-PROTEIN + oxygen + 4 H+ -> 4 Cytochromes-C-Oxidized + 2 H2O  (system)
   Genes: TD01GL001716 or TD01GL001717 or TD01GL001719

2. NADH:ubiquinone oxidoreductase 1 (external);NADH:ubiquinone oxidoreductase (internal);NADH:ubiquinone oxidoreductase 2 (external), EC 1.6.5.9
   NADH + H+ + UQ -> NAD+ + UQH2  (system)
   Genes: TD01GL001223

3. succinate dehydrogenase (ubiquinone);succinate:quinone oxidoreductase;succinate-ubiquinone reductase, EC 1.3.5.1
   succinate + UQ -> fumarate + UQH2  (system)
   Genes: TD01GL001054 or TD01GL001056 or TD01GL001057

Genes: TD01GL001716, TD01GL001717, TD01GL001719, TD01GL001223, TD01GL001054, TD01GL001056, TD01GL001057

Subsystem: aerobic respiration II (cytochrome c) (yeast)